MD3 (SystemsBioinformatics/pub-data): MetaDraft reactions bigg2-sau
Organism: an organism or community that the file does not name
10 reactions and 8 genes.

- 2-Oxoglutarate + D-Alanine ⇌ D-Glutamate + Pyruvate in the cytosol. D-alanine transaminase (EC 2.6.1.21), encoded by BP0103.
- ATP [cytosol] + Co2+ [extracellular space] + H2O [cytosol] → ADP [cytosol] + Co2+ [cytosol] + H+ [cytosol] + Phosphate [cytosol]. Cobalt transport via ABC system, encoded by BP3566.
- Dodecanoyl-ACP (n-C12:0ACP) + 2 H+ + Malonyl-[acyl-carrier protein] + NADPH → (R)-3-Hydroxytetradecanoyl-[acyl-carrier protein] + Acyl carrier protein + CO2 + NADP+ in the cytosol. 3-hydroxy-myristoyl-ACP synthesis, encoded by BP1923.
- H+ [extracellular space] + Sodium [cytosol] → H+ [cytosol] + Sodium [extracellular space]. Sodium proton antiporter  HNA is 11, encoded by BP1692 and BP1694.
- ATP [cytosol] + H2O [cytosol] + Ornithine [extracellular space] → ADP [cytosol] + H+ [cytosol] + Ornithine [cytosol] + Phosphate [cytosol]. Ornithine transport via ABC system (EC 3.6.3.21), encoded by BP1364.
- H2O + 0.02 Phosphatidylglycerophosphate (Saureus) → 0.02 Phosphatidylglycerol (Saureus) + Phosphate in the cytosol. Phosphatidylglycerol phosphate phosphatase (Saureus), encoded by BP0835.
- N-Acetyl-D-glucosamine + 25 CDPglycerol + UDP-N-acetyl-D-mannosamine → 25 CMP + Glycerol teichoic acid (n=25), unlinked, unsubstituted + 26 H+ + UDP in the cytosol. Glycerol teichoic acid synthesis (no sub, n=25), encoded by BP1624.
- N-Acetyl-D-glucosamine + 25 D-Alanine + 25 ATP + 25 CDPglycerol + UDP-N-acetyl-D-mannosamine → 25 AMP + 25 CMP + Glycerol teichoic acid (n=25), unlinked, D-ala substituted + 26 H+ + 25 Diphosphate + UDP in the cytosol. Glycerol techoic acid synthesis (D-ala, n=25), encoded by BP1624.
- N-Acetyl-D-glucosamine + 25 CDPglycerol + UDP-N-acetyl-D-mannosamine + 25 UDPglucose → 25 CMP + Glycerol teichoic acid (n=25), unlinked, glucose substituted + 51 H+ + 26 UDP in the cytosol. Glycerol teichoic acid synthesis (n=25, glucose sub), encoded by BP1624.
- 30 H2O + 30 UDP-N-acetyl-D-galactosamine + 30 UDPglucose → 60 H+ + Minor teichoic acid (acetylgalactosamine glucose phosphate, n=30) + 30 UDP + 30 UMP in the cytosol. Minor teichoic acid synthesis (n=30), encoded by BP1624.

Genes: BP0103, BP3566, BP1923, BP1692, BP1694, BP1364, BP0835, BP1624